bin26.fa_assembly.RAST.mdl (vicru93/Community-scale-metabolic-modelling-in-AD): One carbon pool by folate
Organism: an organism or community that the file does not name
10 reactions and 16 genes.
The model file names no subsystems; reactions are grouped by the subsystem or pathway that their identifiers have in BiGG, VMH, KEGG or MetaCyc, so a group may be only a fragment of its pathway.

- NADP + 5-Methyltetrahydrofolate <-> NADPH + H+ + 5-10-Methylenetetrahydrofolate in the cytosol. 5-methyltetrahydrofolate:NADP+ oxidoreductase (EC 1.5.1.20), encoded by bin26.fa_assembly.RAST.CDS.1149. Rhea 19820; KEGG R01224; MetaNetX MNXR141868, MNXR101752.
- NADP + 5-10-Methylenetetrahydrofolate <-> NADPH + 5-10-Methenyltetrahydrofolate in the cytosol. 5,10-methylenetetrahydrofolate:NADP+ oxidoreductase (EC 1.5.1.5), encoded by bin26.fa_assembly.RAST.CDS.448. Rhea 22815; KEGG R01220; MetaNetX MNXR101749, MNXR141865.
- H2O + 5-10-Methenyltetrahydrofolate <-> H+ + 10-Formyltetrahydrofolate in the cytosol. 5,10-Methenyltetrahydrofolate 5-hydrolase(decyclizing) (EC 3.5.4.9), encoded by bin26.fa_assembly.RAST.CDS.448. Rhea 23703; KEGG R01655; MetaNetX MNXR101748.
- 2 H+ + Tetrahydrofolate + N-Formyl-GAR <-> H2O + 5-10-Methenyltetrahydrofolate + GAR in the cytosol. rxn03005 (EC 2.1.2.2), encoded by bin26.fa_assembly.RAST.CDS.1121_mRNA and bin26.fa_assembly.RAST.CDS.1121. Rhea 31134; KEGG R04326; MetaNetX MNXR139269.
- H2O + 5-10-Methenyltetrahydrofolate <-> H+ + 5-Formyltetrahydrofolate in the cytosol. S-Aminomethyldihydrolipoylprotein:(6S)-tetrahydrofolate aminomethyltransferase (ammonia-forming) (EC 2.1.2.10), encoded by bin26.fa_assembly.RAST.CDS.191 and bin26.fa_assembly.RAST.CDS.1468_mRNA and bin26.fa_assembly.RAST.CDS.1468 and bin26.fa_assembly.RAST.CDS.191_mRNA. KEGG R02300; MetaNetX MNXR99614.
- ATP + 5-Formyltetrahydrofolate -> ADP + Phosphate + 5-10-Methenyltetrahydrofolate in the cytosol. 5-Formyltetrahydrofolate cyclo-ligase (ADP-forming) (EC 6.3.3.2), encoded by bin26.fa_assembly.RAST.CDS.3027_mRNA and bin26.fa_assembly.RAST.CDS.1018 and bin26.fa_assembly.RAST.CDS.3027 and bin26.fa_assembly.RAST.CDS.1018_mRNA. Rhea 10491; KEGG R02301; MetaNetX MNXR99668.
- NAD + 5-Methyltetrahydrofolate <-> NADH + H+ + 5-10-Methylenetetrahydrofolate in the cytosol. 5-methyltetrahydrofolate:NAD+ oxidoreductase (EC 1.5.1.20), encoded by bin26.fa_assembly.RAST.CDS.1149. Rhea 19824; KEGG R07168; MetaNetX MNXR142121, MNXR101751.
- Folate + NADPH + H+ -> NADP + Dihydrofolate in the cytosol. Dihydrofolate:NADP+ oxidoreductase (EC 1.5.1.3), no gene assigned. Rhea 31106; KEGG R02236; MetaNetX MNXR97400.
- NADPH + H+ + Dihydrofolate -> NADP + Tetrahydrofolate in the cytosol. 5,6,7,8-Tetrahydrofolate:NADP+ oxidoreductase (EC 1.5.1.3), no gene assigned. Rhea 15011, 15012; KEGG R00939; MetaNetX MNXR139012.
- ATP + Formate + Tetrahydrofolate -> ADP + Phosphate + 10-Formyltetrahydrofolate in the cytosol. Formate:tetrahydrofolate ligase (ADP-forming) (EC 6.3.4.3), encoded by bin26.fa_assembly.RAST.CDS.1714_mRNA and bin26.fa_assembly.RAST.CDS.2443 and bin26.fa_assembly.RAST.CDS.1714 and bin26.fa_assembly.RAST.CDS.2443_mRNA. KEGG R00943; MetaNetX MNXR139016.